AGORA2 Escherichia coli KTE190: Nucleotide interconversion
Organism: Escherichia coli KTE190
86 reactions and 74 genes.

1. 2,3-Cyclic UMP 3-nucleotidohydrolase, EC 3.1.4.16
   2,3-cyclic UMP(1-) + H2O -> 3-UMP(2-) + H+  (cytosol)
   Genes: A13Q_RS22235

2. 2,3-Cyclic CMP 3-nucleotidohydrolase, EC 3.1.4.16
   2,3-Cyclic CMP + H2O -> 3-cmp + H+  (cytosol)
   Genes: A13Q_RS22235

3. 2,3-Cyclic AMP 3-nucleotidohydrolase, EC 3.1.4.16
   2,3-Cyclic AMP + H2O -> 3-AMP(2-) + H+  (cytosol)
   Genes: A13Q_RS22235

4. 2,3-Cyclic GMP 3-nucleotidohydrolase, EC 3.1.4.16
   2,3-Cyclic GMP + H2O -> 3-GMP + H+  (cytosol)
   Genes: A13Q_RS22235

5. Adenylate Kinase, EC 2.7.4.3
   AMP + ATP <-> 2 ADP  (cytosol)
   Genes: 1181736.3.919_17.peg

6. Adentylate Kinase (GTP), EC 2.7.4.10, 2.7.4.4
   AMP + GTP <-> ADP + GDP  (cytosol)
   Genes: 1181736.3.919_17.peg

7. Adenylate Cyclase, EC 4.6.1.1
   ATP -> 3,5-cyclic AMP(1-) + Diphosphate  (cytosol)
   Genes: (WP_000281696.1 or A13Q_RS05690 or A13Q_RS01880) or (A13Q_RS01880 or A13Q_RS05690 or WP_000281696.1)

8. 3, 5-Cyclic-Nucleotide Phosphodiesterase, EC 3.1.4.17, 3.1.4.53
   3,5-cyclic AMP(1-) + H2O -> AMP + H+  (cytosol)
   Genes: A13Q_RS05785 or A13Q_RS00635

9. ADPribose Diphosphatase, EC 3.6.1.13
   ADPribose + H2O -> AMP + 2 H+ + alpha-D-Ribose 5-phosphate  (cytosol)
   Genes: WP_000917117.1 or A13Q_RS05775

10. AMP nucleosidase, EC 3.2.2.4
   AMP + H2O -> Adenine + alpha-D-Ribose 5-phosphate  (cytosol)
   Genes: A13Q_RS11385 or WP_001060231.1

11. adenine deaminase, EC 3.5.4.2
   Adenine + H2O + H+ -> Hypoxanthine + Ammonium  (cytosol)
   Genes: WP_001065715.1 or A13Q_RS02565

12. hypoxanthine dehydrogenase, EC 1.17.1.4
   H2O + Hypoxanthine + NAD+ -> H+ + NADH + Xanthine  (cytosol)
   Genes: A13Q_RS19925 or A13Q_RS06915 or A13Q_RS06910 or A13Q_RS06905

13. Purine-Nucleoside Phosphorylase (Xanthosine), EC 2.4.2.-, 2.4.2.1
   phosphate + xanthosine <-> alpha-D-Ribose 1-phosphate + Xanthine  (cytosol)
   Genes: A13Q_RS21330 or WP_000224877.1

14. Purine-Nucleoside Phosphorylase (Adenosine), EC 2.4.2.1
   Adenosine + phosphate <-> Adenine + alpha-D-Ribose 1-phosphate  (cytosol)
   Genes: A13Q_RS21330 or WP_000224877.1

15. Ap4A hydrolase, EC 3.6.1.41
   P(1),P(4)-bis(5-adenosyl) tetraphosphate(4-) + H2O -> 2 ADP + 2 H+  (cytosol)
   Genes: A13Q_RS21010

16. 3, 5-Bisphosphate Nucleotidase, EC 3.1.3.7, 3.1.3.97
   H2O + adenosine 3,5-bismonophosphate(4-) -> AMP + phosphate  (cytosol)
   Genes: A13Q_RS22230

17. 3,5-Cyclic-nucleotide 5-nucleotidohydrolase
   3,5-Cyclic nucleotide + H2O <-> Nucleoside 5-phosphate  (cytosol)
   Genes: A13Q_RS00635 or A13Q_RS05785

18. ATPcytidine 5-Phosphotransferase, EC 2.7.1.213, 2.7.1.48
   ATP + Cytidine -> ADP + CMP + H+  (cytosol)
   Genes: A13Q_RS10960 or WP_001295424.1 or (WP_000808352.1 or A13Q_RS07280)

19. cytidine kinase (GTP), EC 2.7.1.213, 2.7.1.48
   Cytidine + GTP -> CMP + GDP + H+  (cytosol)
   Genes: A13Q_RS10960 or WP_001295424.1 or (WP_000808352.1 or A13Q_RS07280)

20. Cytidylate Kinase (CMP), EC 2.7.4.14, 2.7.4.25
   ATP + CMP <-> ADP + CDP  (cytosol)
   Genes: WP_000125016.1 or A13Q_RS16660

21. adenylate kinase (CTP)
   AMP + CTP <-> ADP + CDP  (cytosol)
   Genes: 1181736.3.919_17.peg

22. Nucleoside-Diphosphate Kinase (ATP:CDP), EC 2.7.4.6
   ATP + CDP <-> ADP + CTP  (cytosol)
   Genes: A13Q_RS08645 or WP_000963837.1

23. dCTP deaminase, EC 3.5.4.13
   CTP + H2O + H+ -> Ammonium + UTP  (cytosol)
   Genes: WP_001234777.1 or A13Q_RS10965

24. CTP Synthase (NH3), EC 6.3.4.2
   ATP + Ammonium + UTP -> ADP + CTP + 2 H+ + phosphate  (cytosol)
   Genes: A13Q_RS07385 or (WP_000207680.1 or A13Q_RS05120)

25. ribonucleoside-triphosphate reductase (CTP), EC 1.17.4.2
   CTP + Reduced thioredoxin -> dCTP + H2O + Oxidized thioredoxin  (cytosol)
   Genes: A13Q_RS22130

26. adenylate kinase (dCTP)
   AMP + dCTP <-> ADP + dCDP  (cytosol)
   Genes: 1181736.3.919_17.peg

27. Cytidylate Kinase (dCMP), EC 2.7.4.13, 2.7.4.14, 2.7.4.25
   ATP + dCMP <-> ADP + dCDP  (cytosol)
   Genes: WP_000125016.1 or A13Q_RS16660

28. Nucleoside-Diphosphate Kinase (ATP:dCDP), EC 2.7.4.6
   ATP + dCDP <-> ADP + dCTP  (cytosol)
   Genes: A13Q_RS08645 or WP_000963837.1

29. dCTP deaminase, EC 3.5.4.13
   dCTP + H2O + H+ -> dUTP + Ammonium  (cytosol)
   Genes: A13Q_RS10965 or WP_001234777.1

30. adenylate kinase (dUTP)
   AMP + dUTP <-> ADP + dUDP  (cytosol)
   Genes: 1181736.3.919_17.peg

31. Nucleoside-Diphosphate Kinase (ATP:dUDP), EC 2.7.4.6
   ATP + dUDP <-> ADP + dUTP  (cytosol)
   Genes: A13Q_RS08645 or WP_000963837.1

32. ATP:dUMP Phosphotransferase, EC 3.2.1.18
   ATP + dUMP <-> ADP + dUDP  (cytosol)
   Genes: A13Q_RS22835 or WP_001295237.1 or A13Q_RS02700

33. UTPcytidine 5-phosphotransferase, EC 2.7.1.48
   Cytidine + UTP -> CMP + H+ + UDP  (cytosol)
   Genes: A13Q_RS10960 or WP_001295424.1 or (A13Q_RS07280 or WP_000808352.1)

34. Nucleoside-Diphosphate Kinase (ATP:UDP), EC 2.7.4.6
   ATP + UDP <-> ADP + UTP  (cytosol)
   Genes: 1181736.3.3064_16.peg

35. ribonucleoside-triphosphate reductase (UTP), EC 1.17.4.2
   Reduced thioredoxin + UTP -> dUTP + H2O + Oxidized thioredoxin  (cytosol)
   Genes: A13Q_RS22130

36. Uridine triphosphate:AMP phosphotransferase, EC 2.7.4.10
   AMP + UTP <-> ADP + UDP  (cytosol)
   Genes: 1181736.3.919_17.peg

37. Ribonucleoside-Diphosphate Reductase (CDP), EC 1.17.4.1
   CDP + Reduced thioredoxin -> dCDP + H2O + Oxidized thioredoxin  (cytosol)
   Genes: A13Q_RS09930 or (A13Q_RS07900 and A13Q_RS07905 and A13Q_RS07895) or A13Q_RS09935

38. Deoxyguanylate Kinase (dGMP:ATP), EC 2.7.4.12, 2.7.4.13, 2.7.4.8
   ATP + dGMP <-> ADP + dGDP  (cytosol)
   Genes: (WP_001295237.1 or A13Q_RS22835 or A13Q_RS02700) or (A13Q_RS02700 or A13Q_RS22835 or WP_001295237.1)

39. adenylate kinase (dGTP)
   AMP + dGTP <-> ADP + dGDP  (cytosol)
   Genes: 1181736.3.919_17.peg

40. Nucleoside-Diphosphate Kinase (ATP:dGDP), EC 2.7.4.6
   ATP + dGDP <-> ADP + dGTP  (cytosol)
   Genes: A13Q_RS08645 or WP_000963837.1

41. Nucleoside triphosphate tripolyhydrolase, EC 3.1.5.1
   dGTP + H2O -> Deoxyguanosine + triphosphate(5-)  (cytosol)
   Genes: WP_000057068.1

42. adenylate kinase (Inorganic triphosphate), EC 2.7.4.3
   AMP + triphosphate(5-) <-> ADP + Diphosphate  (cytosol)
   Genes: WP_001220233.1 or A13Q_RS18995

43. Deoxyuridine Kinase (ATP:Deoxyuridine), EC 2.7.1.145, 2.7.1.21
   ATP + Deoxyuridine -> ADP + dUMP + H+  (cytosol)
   Genes: (WP_000068076.1 or A13Q_RS14885) or WP_001173673.1

44. Thymidylate Synthase, EC 2.1.1.45
   dUMP + 5,10-Methylenetetrahydrofolate -> 7,8-Dihydrofolate + dTMP  (cytosol)
   Genes: 1181736.3.3381_20.peg

45. DTMP Kinase, EC 2.7.4.12, 2.7.4.13, 2.7.4.9
   ATP + dTMP -> ADP + dTDP  (cytosol)
   Genes: WP_001257002.1 or A13Q_RS15830

46. adenylate kinase (dTTP)
   AMP + dTTP <-> ADP + dTDP  (cytosol)
   Genes: 1181736.3.919_17.peg

47. Nucleoside-Diphosphate Kinase (ATP:dTDP), EC 2.7.4.6
   ATP + dTDP <-> ADP + dTTP  (cytosol)
   Genes: A13Q_RS08645 or WP_000963837.1

48. Deoxyuridine Phosphorylase, EC 2.4.2.1, 2.4.2.2, 2.4.2.3, 2.4.2.4
   Deoxyuridine + phosphate <-> 2-Deoxy-D-ribose 1-phosphate + uracil  (cytosol)
   Genes: A13Q_RS21330 or WP_000224877.1

49. guanosine-5-triphosphate,3-diphosphate diphosphatase, EC 3.6.1.40
   Guanosine 3-diphosphate 5-triphosphate + H2O -> H+ + phosphate + Guanosine 3,5-bis(diphosphate)  (cytosol)
   Genes: A13Q_RS02020 or WP_001309088.1

50. guanosine-3,5-bis(diphosphate) 3-diphosphatase, EC 3.1.7.2
   H2O + Guanosine 3,5-bis(diphosphate) -> GDP + Diphosphate  (cytosol)
   Genes: A13Q_RS02690 or A13Q_RS07375

51. Inosine hydrolase, EC 3.2.2.8
   H2O + Inosine -> Hypoxanthine + D-ribose  (cytosol)
   Genes: A13Q_RS10290 or A13Q_RS21105

52. Nucleoside-Diphosphate Kinase (ATP:GDP), EC 2.7.4.6
   ATP + GDP <-> ADP + GTP  (cytosol)
   Genes: A13Q_RS08645 or WP_000963837.1

53. Nucleoside-Diphosphate Kinase (ATP:DIDP), EC 2.7.4.6
   ATP + dIDP <-> ADP + dITP(4-)  (cytosol)
   Genes: WP_000963837.1

54. ATP:nucleoside-phosphate phosphotransferase
   ATP + Nucleoside phosphate <-> ADP + Nucleoside diphosphate  (cytosol)
   Genes: A13Q_RS02700 or A13Q_RS22835 or WP_001295237.1

55. 5-Nucleotidase (dAMP), EC 3.1.3.5, 3.1.3.89
   dAMP(2-) + H2O -> 2-deoxyadenosine + phosphate  (cytosol)
   Genes: A13Q_RS01200 or A13Q_RS18965

56. Deoxyadenosine Deaminase, EC 3.5.4.4
   2-deoxyadenosine + H2O + H+ -> Deoxyinosine + Ammonium  (cytosol)
   Genes: WP_000567490.1 or A13Q_RS13135

57. 5-Nucleotidase (AMP), EC 3.1.3.5
   AMP + H2O -> Adenosine + phosphate  (cytosol)
   Genes: A13Q_RS18965 or A13Q_RS01200

58. Adenosine Kinase, EC 2.7.1.20, 2.7.1.74
   Adenosine + ATP -> ADP + AMP + H+  (cytosol)
   Genes: A13Q_RS20755 or WP_001269513.1

59. 5-Nucleotidase (dGMP), EC 3.1.3.5, 3.1.3.89
   dGMP + H2O -> Deoxyguanosine + phosphate  (cytosol)
   Genes: A13Q_RS01200 or A13Q_RS18965

60. 3, 5-Cyclic-Nucleotide Phosphodiesterase, EC 3.1.4.17, 3.1.4.35
   3,5-cyclic GMP(1-) + H2O -> GMP + H+  (cytosol)
   Genes: A13Q_RS00635 or A13Q_RS05785

61. Guanylate Kinase (GMP:ATP), EC 2.7.4.8
   ATP + GMP <-> ADP + GDP  (cytosol)
   Genes: (A13Q_RS02700 or A13Q_RS22835 or WP_001295237.1) or (A13Q_RS22835 or WP_001295237.1 or A13Q_RS02700)

62. guanylate kinase (GMPdATP), EC 2.7.4.8
   dATP + GMP <-> dADP + GDP  (cytosol)
   Genes: A13Q_RS02700 or A13Q_RS22835 or WP_001295237.1

63. adenylate kinase (dATP)
   AMP + dATP <-> ADP + dADP  (cytosol)
   Genes: 1181736.3.919_17.peg

64. Nucleoside-Diphosphate Kinase (ATP:dADP), EC 2.7.4.6
   ATP + dADP <-> ADP + dATP  (cytosol)
   Genes: A13Q_RS08645 or WP_000963837.1

65. ATP:AMP Phosphotransferase Ec:2.7.4.11
   ATP + dAMP(2-) <-> ADP + dADP  (cytosol)
   Genes: A13Q_RS18995 or WP_001220233.1

66. GMP Reductase, EC 1.7.1.7
   GMP + 2 H+ + NADPH -> IMP + NADP+ + Ammonium  (cytosol)
   Genes: 1181736.3.550.peg

67. Adenylosuccinate Synthase, EC 6.3.4.4
   L-aspartate + GTP + IMP -> N6-(1,2-Dicarboxyethyl)-AMP + GDP + 2 H+ + phosphate  (cytosol)
   Genes: 1181736.3.175.peg

68. IMP Dehydrogenase, EC 1.1.1.205
   H2O + IMP + NAD+ -> H+ + NADH + Xanthosine 5-phosphate  (cytosol)
   Genes: 1181736.3.3049_19.peg

69. GMP Synthase, EC 6.3.5.2
   ATP + L-glutamine + H2O + Xanthosine 5-phosphate -> AMP + L-glutamate + GMP + 2 H+ + Diphosphate  (cytosol)
   Genes: 1181736.3.3050_17.peg

70. 5-Nucleotidase (GMP), EC 3.1.3.5
   GMP + H2O -> Guanosine + phosphate  (cytosol)
   Genes: A13Q_RS01200 or A13Q_RS18965

71. Guanosine ribohydrolase, EC 3.2.2.1
   Guanosine + H2O -> Guanine + D-ribose  (cytosol)
   Genes: A13Q_RS21105 or A13Q_RS10290

72. guanosine kinase, EC 2.7.1.73
   ATP + Guanosine -> ADP + GMP + H+  (cytosol)
   Genes: A13Q_RS18980

73. Guanosine Aminohydrolase, EC 3.5.4.15
   Guanosine + H2O + H+ <-> Ammonium + xanthosine  (cytosol)
   Genes: A13Q_RS11140

74. Xanthosine hydrolase, EC 3.2.2.8
   H2O + xanthosine -> D-ribose + Xanthine  (cytosol)
   Genes: A13Q_RS21105 or A13Q_RS10290

75. 5-Nucleotidase (XMP), EC 3.1.3.5
   H2O + Xanthosine 5-phosphate -> phosphate + xanthosine  (cytosol)
   Genes: A13Q_RS18965 or A13Q_RS01200

76. Ribonucleoside-Diphosphate Reductase (ADP), EC 1.17.4.1
   ADP + Reduced thioredoxin -> dADP + H2O + Oxidized thioredoxin  (cytosol)
   Genes: A13Q_RS09930 or (A13Q_RS07895 and A13Q_RS07905 and A13Q_RS07900) or A13Q_RS09935

77. Ribonucleoside-Diphosphate Reductase (GDP), EC 1.17.4.1
   GDP + Reduced thioredoxin -> dGDP + H2O + Oxidized thioredoxin  (cytosol)
   Genes: A13Q_RS09930 or (A13Q_RS07895 and A13Q_RS07905 and A13Q_RS07900) or A13Q_RS09935

78. Ribonucleoside-Diphosphate Reductase (UDP), EC 1.17.4.1
   Reduced thioredoxin + UDP -> dUDP + H2O + Oxidized thioredoxin  (cytosol)
   Genes: A13Q_RS09930 or (A13Q_RS07895 and A13Q_RS07905 and A13Q_RS07900) or A13Q_RS09935

79. ribonucleoside-triphosphate reductase (ATP), EC 1.17.4.2
   ATP + Reduced thioredoxin -> dATP + H2O + Oxidized thioredoxin  (cytosol)
   Genes: A13Q_RS22130

80. ribonucleoside-triphosphate reductase (GTP), EC 1.17.4.2
   GTP + Reduced thioredoxin -> dGTP + H2O + Oxidized thioredoxin  (cytosol)
   Genes: A13Q_RS22130

81. Sulfate Adenylyltransferase, EC 2.7.7.4
   ATP + H+ + sulfate -> 5-adenylyl sulfate(2-) + Diphosphate  (cytosol)
   Genes: 1181736.3.3301_9.peg or 1181736.3.3302_10.peg

82. Adenylyl-Sulfate Kinase, EC 2.7.1.25
   5-adenylyl sulfate(2-) + ATP -> ADP + H+ + Phosphoadenosine phosphosulfate  (cytosol)
   Genes: 1181736.3.3300.peg

83. Thymidine Kinase (ATP:Thymidine), EC 2.7.1.145, 2.7.1.21
   ATP + Thymidine -> ADP + dTMP + H+  (cytosol)
   Genes: (WP_000068076.1 or A13Q_RS14885) or WP_001173673.1

84. UMP Kinase, EC 2.7.4.14, 2.7.4.22, 2.7.4.4
   ATP + UMP <-> ADP + UDP  (cytosol)
   Genes: (WP_001220233.1 or A13Q_RS18995) or (WP_001295237.1 or A13Q_RS22835 or A13Q_RS02700)

85. ITPcytidine 5-phosphotransferase, EC 2.7.4.14
   Cytidine + ITP(3-) -> CMP + H+ + IDP(3-)  (cytosol)
   Genes: (WP_000125016.1 or A13Q_RS16660) or (A13Q_RS07280 or WP_000808352.1)

86. Nucleoside-Diphosphate Kinase (ATP:IDP), EC 2.7.4.6
   ATP + IDP(3-) <-> ADP + ITP(3-)  (cytosol)
   Genes: A13Q_RS08645 or WP_000963837.1